# Sulfur cycle - Qipengyuania xiapuensis
KEGG pathway qxi01320
Organism: Qipengyuania xiapuensis (Prokaryotes > Bacteria > Alphaproteobacteria > Qipengyuania)
Projected from a reference pathway through KEGG orthologs, so not all of it need apply to this organism.
Only part of this genome's gene assignments is listed here.
Class: Pathway map

Reactions:
Sulfate => Adenylyl sulfate. ATP + Sulfate <=> Diphosphate + Adenylyl sulfate (R00529, EC 2.7.7.4). Catalysed by bifunctional enzyme CysN/CysC: cysN (K3162_11785); sulfate adenylyltransferase subunit 2: cysD (K3162_11780).
Adenylyl sulfate => 3'-Phosphoadenylyl sulfate. ATP + Adenylyl sulfate <=> ADP + 3'-Phosphoadenylyl sulfate (R00509, EC 2.7.1.25). Catalysed by bifunctional enzyme CysN/CysC: cysN.
